Geraniol degradation in Alteromonas macleodii (strain Black Sea 11)
Subsystem of Path2Models BMID000000142453, a genome-scale metabolic model of Alteromonas macleodii (strain Black Sea 11). It holds 3 reactions and 5 genes.
The model assigns no subsystems; reactions are grouped by the KEGG pathway of their KEGG reaction, so a group may be only a fragment of its pathway. Arrows are two-way because the pipeline did not curate directions.

1. 3-hydroxy-5-methylhex-4-enoyl-CoA:NAD+ oxidoreductase, EC 1.1.1.35
   H(+) + NADH(2-) + 5-methyl-3-oxo-4-hexenoyl-CoA ⇌ 3-hydroxy-5-methylhex-4-enoyl-CoA + NAD(+)  (intracellular)
   Genes: AMBLS11_02585 or AMBLS11_05865

2. 3-hydroxy-5-methylhex-4-enoyl-CoA hydro-lyase, EC 4.2.1.-, 4.2.1.17
   H2O + (2E)-5-methylhexa-2,4-dienoyl-CoA ⇌ 3-hydroxy-5-methylhex-4-enoyl-CoA  (intracellular)
   Genes: AMBLS11_02585 or AMBLS11_05865 or AMBLS11_11620 or AMBLS11_13355

3. 3-hydroxy-3-(4-methylpent-3-en-1-yl)glutaryl-CoA acetate-lyase (7-methyl-3-oxooct-6-enoyl-CoA-forming), EC 4.1.3.26, 4.1.3.4
   4 H(+) + acetate + 7-methyl-3-oxooct-6-enoyl-CoA OK ⇌ 4 H(+) + 3-hydroxy-3-(4-methylpent-3-en-1-yl)glutaryl-CoA(5-)  (intracellular)
   Genes: AMBLS11_07630

Genes: AMBLS11_02585, AMBLS11_05865, AMBLS11_11620, AMBLS11_13355, AMBLS11_07630